Genome-scale model of Yarrowia lipolytica W29 (yhong075-sketch/iyali26_gem): Pentose and glucuronate interconversions
Organism: Yarrowia lipolytica
14 reactions and 16 genes.

reaction | equation | compartment | EC | gene rule | PMID
UDP-glucose:NAD+ 6-oxidoreductase | UDP-D-glucose + H2O + 2 NAD <-> 3 H+_p+1 + 2 NADH + UDP-D-glucuronate | cytoplasm | 1.1.1.22 | YALI1_D02781g | -
arabinose reductase | H+_p+1 + NADPH + L-arabinose -> NADP(+)_C21H28N7O17P3 + L-arabinitol | cytoplasm | 1.1.1.21, 1.1.1.- | YALI1_D09870g | -
D-arabinose 1-dehydrogenase (NADP) | NADP(+)_C21H28N7O17P3 + D-arabinose -> H+_p+1 + NADPH + D-arabinono-1,4-lactone | cytoplasm | 1.1.1.117 | YALI1_A21000g or COBRAProtein124 or YALI1_B09211g or YALI1_B28394g or YALI1_C12619g or YALI1_C18771g or YALI1_D05111g or YALI1_E22041g or YALI1_F10224g | -
D-arabinono-1,4-lactone oxidase | oxygen + D-arabinono-1,4-lactone <-> hydrogen peroxide + dehydro-D-arabinono-1,4-lactone + H+_p+1 | cytoplasm | 1.1.3.37 | COBRAProtein265 | -
xylose reductase | H+_p+1 + NADPH + D-xylose -> NADP(+)_C21H28N7O17P3 + xylitol | cytoplasm | 1.1.1.21, 1.1.1.307, 1.1.1.431 | YALI1_D09870g | -
xylitol dehydrogenase (D-xyulose-forming) | NAD + xylitol -> NADH + D-xylulose | cytoplasm | 1.1.1.9, 1.1.1.14 | COBRAProtein140 | -
xylulokinase | ATP + D-xylulose -> ADP + D-xylulose 5-phosphate | cytoplasm | 2.7.1.17 | YALI1_F14583g | -
arabinitol dehydrogenase | NADH + D-xylulose <-> NAD + D-arabinitol | cytoplasm | 1.1.1.11 | - | -
D-arabinitol:NAD+ 2-oxidoreductase | NAD + D-arabinitol <-> NADH + D-arabinose | cytoplasm | 1.1.1.250 | YALI1_F03452g | -
D-arabinose 1-dehydrogenase (NAD) | NAD + D-arabinose -> NADH + D-arabinono-1,4-lactone | cytoplasm | 1.1.1.116 | YALI1_F38466g | -
ATP:D-arabinose 5-phosphotransferase | ATP + D-arabinose <-> ADP + D-Arabinose 5-phosphate + 2 H+_p+1 | cytoplasm | 2.7.1.54 | - | -
erythrose reductase | H+_p+1 + NADH + erythrose <-> NAD + erythritol | cytoplasm | 1.1.1.21 | - | -
D-arabinose-5-phosphate aldose-ketose-isomerase | D-ribulose 5-phosphate <-> D-Arabinose 5-phosphate + 2 H+_p+1 | cytoplasm | 5.3.1.13 | - | -
erythrose kinase | D-erythrose 4-phosphate + ADP <-> ATP + erythrose | cytoplasm | - | - | -